Terpenoid backbone biosynthesis in Carnobacterium maltaromaticum DSM 20722
Subsystem of AGORA2 Carnobacterium maltaromaticum DSM 20722, a genome-scale metabolic model of Carnobacterium maltaromaticum DSM 20722, version 2.01. It holds 8 reactions and 17 genes.

- 1-deoxy-D-xylulose 5-phosphate + H+ + NADPH <=> 2-C-methyl-D-erythritol 4-phosphate + NADP+ in the cytosol. 1-deoxy-D-xylulose reductoisomerase, reversible (EC 1.1.1.267), encoded by IV75_RS03115. MetaNetX MNXR1818.
- 2-C-methyl-D-erythritol 4-phosphate + CTP + H+ => 4-(cytidine 5-diphospho)-2-C-methyl-D-erythritol + Diphosphate in the cytosol. 2-C-methyl-D-erythritol 4-phosphate cytidylyltransferase (EC 2.7.7.60), encoded by IV75_RS00565 or IV75_RS06335 or IV75_RS16675 or IV75_RS16770 or IV75_RS16645 or IV75_RS16775 or IV75_RS16705 or IV75_RS16725 or IV75_RS16835 or IV75_RS16740 or IV75_RS16630. MetaNetX MNXR69431.
- 4-(cytidine 5-diphospho)-2-C-methyl-D-erythritol + ATP => 2-phospho-4-(cytidine 5-diphospho)-2-C-methyl-D-erythritol + ADP + H+ in the cytosol. 4-(cytidine 5-diphospho)-2-C-methyl-D-erythritol kinase (EC 2.7.1.148), encoded by IV75_RS12315. MetaNetX MNXR1102.
- 2-phospho-4-(cytidine 5-diphospho)-2-C-methyl-D-erythritol => 2-C-methyl-D-erythritol 2,4-cyclodiphosphate + CMP in the cytosol. 2-C-methyl-D-erythritol 2,4-cyclodiphosphate synthase (EC 4.6.1.12), encoded by IV75_RS06340. MetaNetX MNXR3474.
- 2-trans,6-trans,10-trans-geranylgeranyl diphosphate(3-) + Isopentenyl diphosphate => all-trans-Pentaprenyl diphosphate + Diphosphate in the cytosol. geranylgeranyltranstransferase (EC 2.5.1.81), encoded by (IV75_RS06390 or IV75_RS11585) or IV75_RS06395. MetaNetX MNXR71442.
- Isopentenyl diphosphate + all-trans-Pentaprenyl diphosphate => all-trans-Hexaprenyl diphosphate + Diphosphate in the cytosol. trans-pentaprenyltranstransferase (EC 2.5.1.90), encoded by (IV75_RS06390 or IV75_RS11585) or IV75_RS06395. MetaNetX MNXR74519.
- all-trans-Hexaprenyl diphosphate + Isopentenyl diphosphate => all-trans-Heptaprenyl diphosphate + Diphosphate in the cytosol. trans-hexaprenyltranstransferase (EC 2.5.1.30), encoded by IV75_RS06395 and (IV75_RS06390 or IV75_RS11585). MetaNetX MNXR69238.
- all-trans-Heptaprenyl diphosphate + Isopentenyl diphosphate => all-trans-Octaprenyl diphosphate + Diphosphate in the cytosol. all-trans-Heptaprenyltransferase (EC 2.5.1.90), no gene assigned. MetaNetX MNXR74518.

Genes: IV75_RS12315, IV75_RS03115, IV75_RS06390, IV75_RS11585, IV75_RS06395, IV75_RS06340, IV75_RS00565, IV75_RS06335, IV75_RS16675, IV75_RS16770, IV75_RS16645, IV75_RS16775, IV75_RS16705, IV75_RS16725, IV75_RS16835, IV75_RS16740, IV75_RS16630